Glycerophospholipid metabolism in Helicobacter pylori NQ367
Subsystem of AGORA2 Helicobacter pylori NQ367, a genome-scale metabolic model of Helicobacter pylori NQ367, version 2.01. It holds 123 reactions and 26 genes.
Reactions are grouped by the subsystem they have in other AGORA2 strains.

reaction | equation | compartment | EC | gene rule | PMID
AHCYSNS: S-adenosylhomocysteine nucleosidase | S-Adenosyl-L-homocysteine + H2O => Adenine + S-Ribosyl-L-homocysteine | cytoplasm | 3.2.2.9 | - | -
AIHPDCOATA: 14-methyl-hexa-decanoyl-ACP[acyl-carrier-protein] transferase | 14-methyl-hexa-decanoyl-ACP + CoA <=> acyl carrier protein + fa12coa,Anteiso-C17:0 CoA Anteisoheptadecanoyl-CoA | cytoplasm | 2.3.1.180 | HPNQ367_RS05770 or WP_001198972.1 | -
2MBCOATA: 2-methylbutanoyl-CoA[acyl-carrier-protein] transferase | 2-methylbutanoyl-CoA(4-) + acyl carrier protein <=> 2-methylbutanoyl-ACP,2-methylbutyryl-ACP + CoA | cytoplasm | 2.3.1.180 | WP_001198972.1 or HPNQ367_RS05770 | -
AIPDCOATA: 12-methyl-tetra-decanoyl-ACP[acyl-carrier-protein] transferase | 12-methyl-tetra-decanoyl-ACP + CoA <=> acyl carrier protein + fa4coa,Anteiso-C15:0 CoA Anteisopentadecanoyl-CoA | cytoplasm | 2.3.1.180 | WP_001198972.1 or HPNQ367_RS05770 | -
IBCOATA: 2-methylpropionyl-CoA[acyl-carrier-protein] transferase | acyl carrier protein + isobutyryl-CoA(4-) <=> 2-methylpropionyl-ACP,isobutyryl-ACP + CoA | cytoplasm | 2.3.1.180 | WP_001198972.1 or HPNQ367_RS05770 | -
IHDCOATA: 14-methyl-pentadecanoyl-ACP[acyl-carrier-protein] transferase | 14-methyl-pentadecanoyl-ACP + CoA <=> acyl carrier protein + fa6coa,Iso-C16:0 CoA Isohexadecanoyl-CoA | cytoplasm | 2.3.1.180 | HPNQ367_RS05770 or WP_001198972.1 | -
IHPDCOATA: 15-methyl-hexa-decanoyl-ACP[acyl-carrier-protein] transferase | 15-methyl-hexa-decanoyl-ACP + CoA <=> acyl carrier protein + fa11coa, Iso-C17:0 CoA Isoheptadecanoyl-CoA | cytoplasm | 2.3.1.180 | WP_001198972.1 or HPNQ367_RS05770 | -
IPDCOATA: 13-methyl-tetra-decanoyl-ACP[acyl-carrier-protein] transferase | 13-methyl-tetra-decanoyl-ACP + CoA <=> acyl carrier protein + fa3coa,Iso-C15:0 CoA Isopentadecanoyl-CoA | cytoplasm | 2.3.1.180 | WP_001198972.1 or HPNQ367_RS05770 | -
ITDCOATA: 12-methyl-tridecanoyl-ACP[acyl-carrier-protein] transferase | 12-methyl-tridecanoyl-ACP + CoA <=> acyl carrier protein + fa1coa,Iso-C14:0 CoA Isotetradecanoyl-CoA | cytoplasm | 2.3.1.180 | HPNQ367_RS05770 or WP_001198972.1 | -
IVCOATA: 3-methylbutanoyl-CoA[acyl-carrier-protein] transferase | acyl carrier protein + Isovaleryl-CoA <=> 3-methylbutanoyl-ACP,isovaleryl-ACP + CoA | cytoplasm | 2.3.1.180 | WP_001198972.1 or HPNQ367_RS05770 | -
MACPMT: Malonyl CoAacyl carrier protein S malonyltransferase | acyl carrier protein + Malonyl-CoA => CoA + Malonyl-[acyl-carrier protein] | cytoplasm | - | HPNQ367_RS05770 or WP_001198972.1 | -
PMTCOATA: hexadecanoyl-ACP[acyl-carrier-protein] transferase | CoA + Palmitoyl-ACP (n-C16:0ACP) <=> acyl carrier protein + Palmitoyl-CoA (n-C16:0CoA) | cytoplasm | 2.3.1.180 | WP_001198972.1 or HPNQ367_RS05770 | -
STCOATA: stearyl-ACP[acyl-carrier-protein] transferase | CoA + Octadecanoyl-ACP (n-C18:0ACP) <=> acyl carrier protein + Stearoyl-CoA (n-C18:0CoA) | cytoplasm | 2.3.1.180 | WP_001198972.1 or HPNQ367_RS05770 | -
TDCOATA: tetradecanoyl-ACP[acyl-carrier-protein] transferase | CoA + Myristoyl-ACP (n-C14:0ACP) <=> acyl carrier protein + Tetradecanoyl-CoA (n-C14:0CoA) | cytoplasm | 2.3.1.180 | WP_001198972.1 or HPNQ367_RS05770 | -
ACOAAGPAT140: myristoyl-1-acylglycerol-3-phosphate O-acyltransferase | 1-tetradecanoyl-sn-glycerol 3-phosphate + Tetradecanoyl-CoA (n-C14:0CoA) => CoA + 1,2-ditetradecanoyl-sn-glycerol 3-phosphate | cytoplasm | 2.3.1.51 | WP_000841624.1 or HPNQ367_RS00035 | -
ACOAAGPAT180: stearoyl-1-acylglycerol-3-phosphate O-acyltransferase | 1-octadecanoyl-sn-glycerol 3-phosphate + Stearoyl-CoA (n-C18:0CoA) => CoA + 1,2-dioctadecanoyl-sn-glycerol 3-phosphate | cytoplasm | 2.3.1.51 | WP_000841624.1 or HPNQ367_RS00035 | -
DASYN180: CDP-diacylglycerol synthetase (n-C18:0) | CTP + H+ + 1,2-dioctadecanoyl-sn-glycerol 3-phosphate => CDP-1,2-dioctadecanoylglycerol + Diphosphate | cytoplasm | 2.7.7.41 | - | -
PGSA180: Phosphatidylglycerol synthase (n-C18:0) | CDP-1,2-dioctadecanoylglycerol + Glycerol 3-phosphate => CMP + H+ + Phosphatidylglycerophosphate (dioctadecanoyl, n-C18:0) | cytoplasm | 2.7.8.5 | HPNQ367_RS07505 or WP_000385193.1 | -
PGPP180: phosphatidylglycerol phosphate phosphatase (n-C18:0) | H2O + Phosphatidylglycerophosphate (dioctadecanoyl, n-C18:0) => Phosphatidylglycerol (dioctadecanoyl, n-C18:0) + phosphate | cytoplasm | 3.1.3.27 | WP_000357110.1 or HPNQ367_RS01695 | -
CLPNS180: stearoyl-cardiolipin synthase | 2 Phosphatidylglycerol (dioctadecanoyl, n-C18:0) <=> cardiolipin (tetraoctadecanoyl, n-C18:0) + Glycerol | cytoplasm | 2.7.8.- | - | -
CLPNSAI17: anteisoheptadecanoyl-cardiolipin synthase | 2 Phosphatidylglycerol (14-methyl-hexadecanoyl, anteiso-C17) <=> cardiolipin (14-methyl-hexadecanoyl, anteiso-C17) + Glycerol | cytoplasm | 2.7.8.- | - | -
CLPNSI17: isoheptadecanoyl-cardiolipin synthase | 2 Phosphatidylglycerol (15-methyl-hexadecanoyl, iso-C17) <=> cardiolipin (15-methyl-hexadecanoyl, iso-C17) + Glycerol | cytoplasm | 2.7.8.- | - | -
PSSA180: Phosphatidylserine syntase (n-C18:0) | CDP-1,2-dioctadecanoylglycerol + L-serine => CMP + H+ + phosphatidylserine (dioctadecanoyl, n-C18:0) | cytoplasm | 2.7.8.8 | WP_001122188.1 or HPNQ367_RS03405 | -
PSD180: Phosphatidylserine decarboxylase (n-C18:0) | H+ + phosphatidylserine (dioctadecanoyl, n-C18:0) => CO2 + phosphatidylethanolamine (dioctadecanoyl, n-C18:0) | cytoplasm | 4.1.1.65 | WP_000226238.1 | -
ACOAAGPAT160: palmitoyl-1-acylglycerol-3-phosphate O-acyltransferase | 1-hexadecanoyl-sn-glycerol 3-phosphate + Palmitoyl-CoA (n-C16:0CoA) => CoA + 1,2-dihexadecanoyl-sn-glycerol 3-phosphate | cytoplasm | 2.3.1.51 | WP_000841624.1 or HPNQ367_RS00035 | -
ACOAAGPATI14: isotetradecanoyl-1-acylglycerol-3-phosphate O-acyltransferase | 1-isotetradecanoyl-sn-glycerol 3-phosphate (12-methyl-tridecanoyl, iso-C14) + fa1coa,Iso-C14:0 CoA Isotetradecanoyl-CoA => CoA + H+ + 1,2-diisotetradecanoyl-sn-glycerol 3-phosphate (12-methyl-tridecanoyl, iso-C14) | cytoplasm | 2.3.1.51 | HPNQ367_RS00035 or WP_000841624.1 | -
G3PATI14: isotetradecanoyl-glycerol-3-phosphate O-acyltransferase | Glycerol 3-phosphate + H+ + fa1coa,Iso-C14:0 CoA Isotetradecanoyl-CoA => 1-isotetradecanoyl-sn-glycerol 3-phosphate (12-methyl-tridecanoyl, iso-C14) + CoA | cytoplasm | 2.3.1.15 | WP_001873592.1 or (HPNQ367_RS00935 and HPNQ367_RS01145) | -
ACOAAGPATI15: isopentadecanoyl-1-acylglycerol-3-phosphate O-acyltransferase | 1-isopentadecanoyl-sn-glycerol 3-phosphate (13-methyl-tetradecanoyl, iso-C15) + fa3coa,Iso-C15:0 CoA Isopentadecanoyl-CoA => CoA + H+ + 1,2-diisopentadecanoyl-sn-glycerol 3-phosphate (13-methyl-tetradecanoyl, iso-C15) | cytoplasm | 2.3.1.51 | WP_000841624.1 or HPNQ367_RS00035 | -
G3PATI15: isopentadecanoyl-glycerol-3-phosphate O-acyltransferase | Glycerol 3-phosphate + H+ + fa3coa,Iso-C15:0 CoA Isopentadecanoyl-CoA => 1-isopentadecanoyl-sn-glycerol 3-phosphate (13-methyl-tetradecanoyl, iso-C15) + CoA | cytoplasm | 2.3.1.15 | WP_001873592.1 or (HPNQ367_RS01145 and HPNQ367_RS00935) | -
ACOAAGPATI17: isoheptadecanoyl-1-acylglycerol-3-phosphate O-acyltransferase | 1-isoheptadecanoyl-sn-glycerol 3-phosphate (15-methyl-hexadecanoyl, iso-C17) + fa11coa, Iso-C17:0 CoA Isoheptadecanoyl-CoA => CoA + 1,2-diisoheptadecanoyl-sn-glycerol 3-phosphate (15-methyl-hexadecanoyl, iso-C17) | cytoplasm | 2.3.1.51 | WP_000841624.1 or HPNQ367_RS00035 | -
DASYNI17: isoheptadecanoyl-phosphatidate cytidylyltransferase | CTP + H+ + 1,2-diisoheptadecanoyl-sn-glycerol 3-phosphate (15-methyl-hexadecanoyl, iso-C17) => CDP-1,2-diisoheptadecanoylglycerol (15-methyl-hexadecanoyl, iso-C17) + Diphosphate | cytoplasm | 2.7.7.41 | - | -
PGSAI17: isoheptadecanoyl-CDPdiacylglycerolsn-glycerol-3-phosphate 3-phosphatidyltransferase | CDP-1,2-diisoheptadecanoylglycerol (15-methyl-hexadecanoyl, iso-C17) + Glycerol 3-phosphate => CMP + H+ + Phosphatidylglycerophosphate (15-methyl-hexadecanoyl, iso-C17) | cytoplasm | 2.7.8.5 | WP_000385193.1 or HPNQ367_RS07505 | -
PGPPI17: isoheptadecanoyl-Phosphatidylglycerophosphate phosphohydrolase | H2O + Phosphatidylglycerophosphate (15-methyl-hexadecanoyl, iso-C17) => Phosphatidylglycerol (15-methyl-hexadecanoyl, iso-C17) + phosphate | cytoplasm | 3.1.3.27 | HPNQ367_RS01695 or WP_000357110.1 | -
PSSAI17: isoheptadecanoyl-CDPdiacylglycerol-serine O-phosphatidyltransferase | CDP-1,2-diisoheptadecanoylglycerol (15-methyl-hexadecanoyl, iso-C17) + L-serine => CMP + H+ + Phosphatidylserine (15-methyl-hexadecanoyl, iso-C17) | cytoplasm | 2.7.8.8 | WP_001122188.1 or HPNQ367_RS03405 | -
PSDI17: isoheptadecanoyl-phosphatidylserine decarboxylase | H+ + Phosphatidylserine (15-methyl-hexadecanoyl, iso-C17) => CO2 + Phosphatidylethanolamine (15-methyl-hexadecanoyl, iso-C17) | cytoplasm | 4.1.1.65 | WP_000226238.1 | -
G3PATI17: isoheptadecanoyl-glycerol-3-phosphate O-acyltransferase | Glycerol 3-phosphate + fa11coa, Iso-C17:0 CoA Isoheptadecanoyl-CoA => 1-isoheptadecanoyl-sn-glycerol 3-phosphate (15-methyl-hexadecanoyl, iso-C17) + CoA | cytoplasm | 2.3.1.15 | WP_001873592.1 or (HPNQ367_RS00935 and HPNQ367_RS01145) | -
ACOAAGPATI16: isohexadecanoyl-1-acylglycerol-3-phosphate O-acyltransferase | 1-isohexadecanoyl-sn-glycerol 3-phosphate (14-methyl-pentadecanoyl, iso-C16) + fa6coa,Iso-C16:0 CoA Isohexadecanoyl-CoA => CoA + H+ + 1,2-diisohexadecanoyl-sn-glycerol 3-phosphate (14-methyl-pentadecanoyl, iso-C16) | cytoplasm | 2.3.1.51 | WP_000841624.1 or HPNQ367_RS00035 | -
G3PATI16: isohexadecanoyl-glycerol-3-phosphate O-acyltransferase | Glycerol 3-phosphate + H+ + fa6coa,Iso-C16:0 CoA Isohexadecanoyl-CoA => 1-isohexadecanoyl-sn-glycerol 3-phosphate (14-methyl-pentadecanoyl, iso-C16) + CoA | cytoplasm | 2.3.1.15 | WP_001873592.1 or (HPNQ367_RS00935 and HPNQ367_RS01145) | -
ACOAAGPATAI15: anteisopentadecanoyl-1-acylglycerol-3-phosphate O-acyltransferase | 1-anteisopentadecanoyl-sn-glycerol 3-phosphate (12-methyl-tetradecanoyl, anteiso-C15) + fa4coa,Anteiso-C15:0 CoA Anteisopentadecanoyl-CoA => CoA + H+ + 1,2-dianteisopentadecanoyl-sn-glycerol 3-phosphate (12-methyl-tetradecanoyl, anteiso-C15) | cytoplasm | 2.3.1.51 | WP_000841624.1 or HPNQ367_RS00035 | -
G3PATAI15: anteisopentadecanoyl-glycerol-3-phosphate O-acyltransferase | fa4coa,Anteiso-C15:0 CoA Anteisopentadecanoyl-CoA + Glycerol 3-phosphate + H+ => 1-anteisopentadecanoyl-sn-glycerol 3-phosphate (12-methyl-tetradecanoyl, anteiso-C15) + CoA | cytoplasm | 2.3.1.15 | WP_001873592.1 or (HPNQ367_RS01145 and HPNQ367_RS00935) | -
ACOAAGPATAI17: anteisoheptadecanoyl-1-acylglycerol-3-phosphate O-acyltransferase | 1-anteisoheptadecanoyl-sn-glycerol 3-phosphate (14-methyl-hexadecanoyl, anteiso-C17) + fa12coa,Anteiso-C17:0 CoA Anteisoheptadecanoyl-CoA => CoA + 1,2-dianteisoheptadecanoyl-sn-glycerol 3-phosphate (14-methyl-hexadecanoyl, anteiso-C17) | cytoplasm | 2.3.1.51 | HPNQ367_RS00035 or WP_000841624.1 | -
DASYNAI17: anteisoheptadecanoyl-phosphatidate cytidylyltransferase | CTP + H+ + 1,2-dianteisoheptadecanoyl-sn-glycerol 3-phosphate (14-methyl-hexadecanoyl, anteiso-C17) => CDP-1,2-dianteisoheptadecanoylglycerol (14-methyl-hexadecanoyl, anteiso-C17) + Diphosphate | cytoplasm | 2.7.7.41 | - | -
PGSAAI17: anteisoheptadecanoyl-CDPdiacylglycerolsn-glycerol-3-phosphate 3-phosphatidyltransferase | CDP-1,2-dianteisoheptadecanoylglycerol (14-methyl-hexadecanoyl, anteiso-C17) + Glycerol 3-phosphate => CMP + H+ + Phosphatidylglycerophosphate (14-methyl-hexadecanoyl, anteiso-C17) | cytoplasm | 2.7.8.5 | HPNQ367_RS07505 or WP_000385193.1 | -
PGPPAI17: anteisoheptadecanoyl-Phosphatidylglycerophosphate phosphohydrolase | H2O + Phosphatidylglycerophosphate (14-methyl-hexadecanoyl, anteiso-C17) => Phosphatidylglycerol (14-methyl-hexadecanoyl, anteiso-C17) + phosphate | cytoplasm | 3.1.3.27 | WP_000357110.1 or HPNQ367_RS01695 | -
PSSAAI17: anteisoheptadecanoyl-CDPdiacylglycerol-serine O-phosphatidyltransferase | CDP-1,2-dianteisoheptadecanoylglycerol (14-methyl-hexadecanoyl, anteiso-C17) + L-serine => CMP + H+ + Phosphatidylserine (14-methyl-hexadecanoyl, anteiso-C17) | cytoplasm | 2.7.8.8 | HPNQ367_RS03405 or WP_001122188.1 | -
PSDAI17: anteisoheptadecanoyl-phosphatidylserine decarboxylase | H+ + Phosphatidylserine (14-methyl-hexadecanoyl, anteiso-C17) => CO2 + Phosphatidylethanolamine (14-methyl-hexadecanoyl, anteiso-C17) | cytoplasm | 4.1.1.65 | WP_000226238.1 | -
G3PATAI17: anteisoheptadecanoyl-glycerol-3-phosphate O-acyltransferase | fa12coa,Anteiso-C17:0 CoA Anteisoheptadecanoyl-CoA + Glycerol 3-phosphate => 1-anteisoheptadecanoyl-sn-glycerol 3-phosphate (14-methyl-hexadecanoyl, anteiso-C17) + CoA | cytoplasm | 2.3.1.15 | WP_001873592.1 or (HPNQ367_RS01145 and HPNQ367_RS00935) | -
ALAAH: N-Acyl-L-amino-acid amidohydrolase | N-Acyl-L-amino acid + H2O <=> R total + H+ + L-2-Amino acid | cytoplasm | - | WP_000992408.1 | -
CHOLDH: Choline dehydrogenase (NADP) | Choline + NADP+ <=> betaine aldehyde + H+ + NADPH | cytoplasm | - | HPNQ367_RS02090 | -
DAGK120: diacylglycerol kinase (n-C12:0) | 1,2-Diacyl-sn-glycerol (didodecanoyl, n-C12:0) + ATP => ADP + H+ + 1,2-didodecanoyl-sn-glycerol 3-phosphate | cytoplasm | 2.7.1.107 | HPNQ367_RS06685 or WP_001279187.1 | -
DAGK140: diacylglycerol kinase (n-C14:0) | 1,2-Diacyl-sn-glycerol (ditetradecanoyl, n-C14:0) + ATP => ADP + H+ + 1,2-ditetradecanoyl-sn-glycerol 3-phosphate | cytoplasm | 2.7.1.107 | HPNQ367_RS06685 or WP_001279187.1 | -
DAGK141: diacylglycerol kinase (n-C14:1) | 1,2-Diacyl-sn-glycerol (ditetradec-7-enoyl, n-C14:1) + ATP => ADP + H+ + 1,2-ditetradec-7-enoyl-sn-glycerol 3-phosphate | cytoplasm | 2.7.1.107 | HPNQ367_RS06685 or WP_001279187.1 | -
DAGK160: diacylglycerol kinase (n-C16:0) | 1,2-Diacyl-sn-glycerol (dihexadecanoyl, n-C16:0) + ATP => ADP + H+ + 1,2-dihexadecanoyl-sn-glycerol 3-phosphate | cytoplasm | 2.7.1.107 | HPNQ367_RS06685 or WP_001279187.1 | -
DAGK161: diacylglycerol kinase (n-C16:1) | 1,2-Diacyl-sn-glycerol (dihexadec-9-enoyl, n-C16:1) + ATP => ADP + H+ + 1,2-dihexadec-9-enoyl-sn-glycerol 3-phosphate | cytoplasm | 2.7.1.107 | WP_001279187.1 or HPNQ367_RS06685 | -
DAGK180: diacylglycerol kinase (n-C18:0) | 1,2-Diacyl-sn-glycerol (dioctadecanoyl, n-C18:0) + ATP => ADP + H+ + 1,2-dioctadecanoyl-sn-glycerol 3-phosphate | cytoplasm | 2.7.1.107 | HPNQ367_RS06685 or WP_001279187.1 | -
DAGK181: diacylglycerol kinase (n-C18:1) | 1,2-Diacyl-sn-glycerol (dioctadec-11-enoyl, n-C18:1) + ATP => ADP + H+ + 1,2-dioctadec-11-enoyl-sn-glycerol 3-phosphate | cytoplasm | 2.7.1.107 | WP_001279187.1 or HPNQ367_RS06685 | -
EPCTX: Ethanolamine-Phosphate Cytidylyltransferase | (2-Aminoethyl)phosphonate + CTP + H+ => CMP-2-aminoethylphosphonate + Diphosphate | cytoplasm | 2.7.7.14 | HPNQ367_RS03925 | -
G3PAT120: glycerol-3-phosphate acyltransferase (C12:0) | Dodecanoyl-ACP (n-C12:0ACP) + Glycerol 3-phosphate => 1-acyl-sn-glycerol 3-phosphate(2-) + acyl carrier protein | cytoplasm | 2.3.1.15 | WP_001873592.1 or (HPNQ367_RS00935 and HPNQ367_RS01145) | -
AGPAT120: 1-tetradecanoyl-sn-glycerol 3-phosphate O-acyltransferase (n-C12:0) | 1-acyl-sn-glycerol 3-phosphate(2-) + Dodecanoyl-ACP (n-C12:0ACP) => acyl carrier protein + 1,2-didodecanoyl-sn-glycerol 3-phosphate | cytoplasm | 2.3.1.51 | WP_000841624.1 or HPNQ367_RS00035 | -
G3PAT140: glycerol-3-phosphate acyltransferase (C14:0) | Glycerol 3-phosphate + Myristoyl-ACP (n-C14:0ACP) => 1-tetradecanoyl-sn-glycerol 3-phosphate + acyl carrier protein | cytoplasm | 2.3.1.15 | WP_001873592.1 or (HPNQ367_RS00935 and HPNQ367_RS01145) | -
AGPAT140: 1-tetradecanoyl-sn-glycerol 3-phosphate O-acyltransferase (n-C14:0) | 1-tetradecanoyl-sn-glycerol 3-phosphate + Myristoyl-ACP (n-C14:0ACP) => acyl carrier protein + 1,2-ditetradecanoyl-sn-glycerol 3-phosphate | cytoplasm | 2.3.1.51 | HPNQ367_RS00035 or WP_000841624.1 | -
G3PAT141: glycerol-3-phosphate acyltransferase (C14:1) | Glycerol 3-phosphate + cis-tetradec-7-enoyl-[acyl-carrier protein] (n-C14:1) => 1-tetradec-7-enoyl-sn-glycerol 3-phosphate + acyl carrier protein | cytoplasm | 2.3.1.15 | WP_001873592.1 or (HPNQ367_RS01145 and HPNQ367_RS00935) | -
AGPAT141: 1-tetradec-7-enoyl-sn-glycerol 3-phosphate O-acyltransferase (n-C14:1) | 1-tetradec-7-enoyl-sn-glycerol 3-phosphate + cis-tetradec-7-enoyl-[acyl-carrier protein] (n-C14:1) => acyl carrier protein + 1,2-ditetradec-7-enoyl-sn-glycerol 3-phosphate | cytoplasm | 2.3.1.51 | WP_000841624.1 or HPNQ367_RS00035 | -
G3PAT160: glycerol-3-phosphate acyltransferase (C16:0) | Glycerol 3-phosphate + Palmitoyl-ACP (n-C16:0ACP) => 1-hexadecanoyl-sn-glycerol 3-phosphate + acyl carrier protein | cytoplasm | 2.3.1.15 | WP_001873592.1 or (HPNQ367_RS00935 and HPNQ367_RS01145) | -
AGPAT160: 1-hexadecanoyl-sn-glycerol 3-phosphate O-acyltransferase (n-C16:0) | 1-hexadecanoyl-sn-glycerol 3-phosphate + Palmitoyl-ACP (n-C16:0ACP) => acyl carrier protein + 1,2-dihexadecanoyl-sn-glycerol 3-phosphate | cytoplasm | 2.3.1.51 | WP_000841624.1 or HPNQ367_RS00035 | -
G3PAT161: glycerol-3-phosphate acyltransferase (C16:1) | Glycerol 3-phosphate + cis-hexadec-9-enoyl-[acyl-carrier protein] (n-C16:1) => 1-hexadec-9-enoyl-sn-glycerol 3-phosphate + acyl carrier protein | cytoplasm | 2.3.1.15 | WP_001873592.1 or (HPNQ367_RS01145 and HPNQ367_RS00935) | -
AGPAT161: 1-hexadec-7-enoyl-sn-glycerol 3-phosphate O-acyltransferase (n-C16:1) | 1-hexadec-9-enoyl-sn-glycerol 3-phosphate + cis-hexadec-9-enoyl-[acyl-carrier protein] (n-C16:1) => acyl carrier protein + 1,2-dihexadec-9-enoyl-sn-glycerol 3-phosphate | cytoplasm | 2.3.1.51 | HPNQ367_RS00035 or WP_000841624.1 | -
G3PAT180: glycerol-3-phosphate acyltransferase (C18:0) | Glycerol 3-phosphate + Octadecanoyl-ACP (n-C18:0ACP) => 1-octadecanoyl-sn-glycerol 3-phosphate + acyl carrier protein | cytoplasm | 2.3.1.15 | WP_001873592.1 or (HPNQ367_RS01145 and HPNQ367_RS00935) | -
AGPAT180: 1-octadecanoyl-sn-glycerol 3-phosphate O-acyltransferase (n-C18:0) | 1-octadecanoyl-sn-glycerol 3-phosphate + Octadecanoyl-ACP (n-C18:0ACP) => acyl carrier protein + 1,2-dioctadecanoyl-sn-glycerol 3-phosphate | cytoplasm | 2.3.1.51 | HPNQ367_RS00035 or WP_000841624.1 | -
G3PAT181: glycerol-3-phosphate acyltransferase (C18:1) | Glycerol 3-phosphate + cis-octadec-11-enoyl-[acyl-carrier protein] (n-C18:1) => 1-octadec-11-enoyl-sn-glycerol 3-phosphate + acyl carrier protein | cytoplasm | 2.3.1.15 | WP_001873592.1 or (HPNQ367_RS00935 and HPNQ367_RS01145) | -
AGPAT181: 1-octadec-7-enoyl-sn-glycerol 3-phosphate O-acyltransferase (n-C18:1) | 1-octadec-11-enoyl-sn-glycerol 3-phosphate + cis-octadec-11-enoyl-[acyl-carrier protein] (n-C18:1) => acyl carrier protein + 1,2-dioctadec-11-enoyl-sn-glycerol 3-phosphate | cytoplasm | 2.3.1.51 | WP_000841624.1 or HPNQ367_RS00035 | -
G3PD1: Glycerol-3-Phosphate Dehydrogenase (NAD) | Glycerol 3-phosphate + NAD+ <=> Dihydroxyacetone phosphate + H+ + NADH | cytoplasm | 1.1.1.94 | HPNQ367_RS08435 or HPNQ367_RS08435 | -
G3PD2: glycerol-3-phosphate dehydrogenase (NADP) | Glycerol 3-phosphate + NADP+ => Dihydroxyacetone phosphate + H+ + NADPH | cytoplasm | 1.1.1.94 | HPNQ367_RS08435 or HPNQ367_RS08435 | -
HMR_0634: Phosphatidylcholine:Sterol O-Acyltransferase | cholesterol + Phosphatidylcholine => lysophosphatidylcholine + cholesterol ester | cytoplasm | 2.3.1.43 | WP_000491936.1 or HPNQ367_RS02960 | -
LPCHOL23AM: Lysolecithin 2,3-acylmutase | 2-Acyl-Sn-Glycero-3-Phosphocholine <=> lysophosphatidylcholine | cytoplasm | - | HPNQ367_RS02420 or HPNQ367_RS07815 or WP_000688407.1 | -
IAHDGK: anteisoheptadecanoyl-Diacylglycerol kinase | 1,2-Dianteisoheptadecanoyl-sn-glycerol + ATP => ADP + H+ + 1,2-dianteisoheptadecanoyl-sn-glycerol 3-phosphate (14-methyl-hexadecanoyl, anteiso-C17) | cytoplasm | 2.7.1.107 | WP_001279187.1 or HPNQ367_RS06685 | -
IAPDGK: anteisopentadecanoyl-Diacylglycerol kinase | 1,2-Dianteisopentadecanoyl-sn-glycerol + ATP => ADP + H+ + 1,2-dianteisopentadecanoyl-sn-glycerol 3-phosphate (12-methyl-tetradecanoyl, anteiso-C15) | cytoplasm | 2.7.1.107 | HPNQ367_RS06685 or WP_001279187.1 | -
IHDGK: isoheptadecanoyl-Diacylglycerol kinase | 1,2-Diisoheptadecanoyl-sn-glycerol + ATP => ADP + H+ + 1,2-diisoheptadecanoyl-sn-glycerol 3-phosphate (15-methyl-hexadecanoyl, iso-C17) | cytoplasm | 2.7.1.107 | HPNQ367_RS06685 or WP_001279187.1 | -
IHXDGK: isohexadecanoyl-Diacylglycerol kinase | 1,2-Diisohexadecanoyl-sn-glycerol + ATP => ADP + H+ + 1,2-diisohexadecanoyl-sn-glycerol 3-phosphate (14-methyl-pentadecanoyl, iso-C16) | cytoplasm | 2.7.1.107 | HPNQ367_RS06685 or WP_001279187.1 | -
IPDGK: isopentadecanoyl-Diacylglycerol kinase | 1,2-Diisopentadecanoyl-sn-glycerol + ATP => ADP + H+ + 1,2-diisopentadecanoyl-sn-glycerol 3-phosphate (13-methyl-tetradecanoyl, iso-C15) | cytoplasm | 2.7.1.107 | WP_001279187.1 or HPNQ367_RS06685 | -
ITDGK: isotetradecanoyl-Diacylglycerol kinase | 1,2-Diisotetradecanoyl-sn-glycerol + ATP => ADP + H+ + 1,2-diisotetradecanoyl-sn-glycerol 3-phosphate (12-methyl-tridecanoyl, iso-C14) | cytoplasm | 2.7.1.107 | WP_001279187.1 or HPNQ367_RS06685 | -
MEAPCT: CTP:N-methylethanolamine-phosphate cytidylyltransferase | N-methylethanolaminium phosphate(1-) + CTP + H+ <=> CDP-N-methylethanolamine + Diphosphate | cytoplasm | - | HPNQ367_RS07520 | -
PETHCT: Phosphoethanolamine Cytidyltransferase | CTP + O-phosphonatoethanaminium(1-) + H+ => CDP-ethanolamine(1-) + Diphosphate | cytoplasm | 2.7.7.14 | HPNQ367_RS03925 | -
PGSA120: Phosphatidylglycerol synthase (n-C12:0) | CDP-1,2-didodecanoylglycerol + Glycerol 3-phosphate => CMP + H+ + Phosphatidylglycerophosphate (didodecanoyl, n-C12:0) | cytoplasm | 2.7.8.5 | WP_000385193.1 or HPNQ367_RS07505 | -
PGPP120: phosphatidylglycerol phosphate phosphatase (n-C14:0) | H2O + Phosphatidylglycerophosphate (didodecanoyl, n-C12:0) => Phosphatidylglycerol (didodecanoyl, n-C12:0) + phosphate | cytoplasm | 3.1.3.27 | HPNQ367_RS01695 or WP_000357110.1 | -
PGSA140: Phosphatidylglycerol synthase (n-C14:0) | CDP-1,2-ditetradecanoylglycerol + Glycerol 3-phosphate => CMP + H+ + Phosphatidylglycerophosphate (ditetradecanoyl, n-C14:0) | cytoplasm | 2.7.8.5 | WP_000385193.1 or HPNQ367_RS07505 | -
PGPP140: phosphatidylglycerol phosphate phosphatase (n-C14:0) | H2O + Phosphatidylglycerophosphate (ditetradecanoyl, n-C14:0) => Phosphatidylglycerol (ditetradecanoyl, n-C14:0) + phosphate | cytoplasm | 3.1.3.27 | HPNQ367_RS01695 or WP_000357110.1 | -
PGSA141: Phosphatidylglycerol synthase (n-C14:1) | CDP-1,2-ditetradec-7-enoylglycerol + Glycerol 3-phosphate => CMP + H+ + Phosphatidylglycerophosphate (ditetradec-7-enoyl, n-C14:1) | cytoplasm | 2.7.8.5 | HPNQ367_RS07505 or WP_000385193.1 | -
PGPP141: phosphatidylglycerol phosphate phosphatase (n-C14:1) | H2O + Phosphatidylglycerophosphate (ditetradec-7-enoyl, n-C14:1) => Phosphatidylglycerol (ditetradec-7-enoyl, n-C14:1) + phosphate | cytoplasm | 3.1.3.27 | HPNQ367_RS01695 or WP_000357110.1 | -
PGSA160: Phosphatidylglycerol synthase (n-C16:0) | CDP-1,2-dihexadecanoylglycerol + Glycerol 3-phosphate => CMP + H+ + Phosphatidylglycerophosphate (dihexadecanoyl, n-C16:0) | cytoplasm | 2.7.8.5 | WP_000385193.1 or HPNQ367_RS07505 | -
PGPP160: phosphatidylglycerol phosphate phosphatase (n-C16:0) | H2O + Phosphatidylglycerophosphate (dihexadecanoyl, n-C16:0) => Phosphatidylglycerol (dihexadecanoyl, n-C16:0) + phosphate | cytoplasm | 3.1.3.27 | HPNQ367_RS01695 or WP_000357110.1 | -
PGSA161: Phosphatidylglycerol synthase (n-C16:1) | CDP-1,2-dihexadec-9-enoylglycerol + Glycerol 3-phosphate => CMP + H+ + Phosphatidylglycerophosphate (dihexadec-9-enoyl, n-C16:1) | cytoplasm | 2.7.8.5 | WP_000385193.1 or HPNQ367_RS07505 | -
PGPP161: phosphatidylglycerol phosphate phosphatase (n-C16:1) | H2O + Phosphatidylglycerophosphate (dihexadec-9-enoyl, n-C16:1) => Phosphatidylglycerol (dihexadec-9-enoyl, n-C16:1) + phosphate | cytoplasm | 3.1.3.27 | HPNQ367_RS01695 or WP_000357110.1 | -
PGSA181: Phosphatidylglycerol synthase (n-C18:1) | CDP-1,2-dioctadec-11-enoylglycerol + Glycerol 3-phosphate => CMP + H+ + Phosphatidylglycerophosphate (dioctadec-11-enoyl, n-C18:1) | cytoplasm | 2.7.8.5 | HPNQ367_RS07505 or WP_000385193.1 | -
PGPP181: phosphatidylglycerol phosphate phosphatase (n-C18:1) | H2O + Phosphatidylglycerophosphate (dioctadec-11-enoyl, n-C18:1) => Phosphatidylglycerol (dioctadec-11-enoyl, n-C18:1) + phosphate | cytoplasm | 3.1.3.27 | WP_000357110.1 or HPNQ367_RS01695 | -
PGSAAI15: anteisopentadecanoyl-CDPdiacylglycerolsn-glycerol-3-phosphate 3-phosphatidyltransferase | CDP-1,2-dianteisopentadecanoylglycerol (12-methyl-tetradecanoyl, anteiso-C15) + Glycerol 3-phosphate => CMP + H+ + Phosphatidylglycerophosphate (12-methyl-tetradecanoyl, anteiso-C15) | cytoplasm | 2.7.8.5 | HPNQ367_RS07505 or WP_000385193.1 | -
PGPPAI15: anteisopentadecanoyl-Phosphatidylglycerophosphate phosphohydrolase | H2O + Phosphatidylglycerophosphate (12-methyl-tetradecanoyl, anteiso-C15) => Phosphatidylglycerol (12-methyl-tetradecanoyl, anteiso-C15) + phosphate | cytoplasm | 3.1.3.27 | HPNQ367_RS01695 or WP_000357110.1 | -
PGSAI14: isotetradecanoyl-CDPdiacylglycerolsn-glycerol-3-phosphate 3-phosphatidyltransferase | CDP-1,2-diisotetradecanoylglycerol (12-methyl-tridecanoyl, iso-C14) + Glycerol 3-phosphate => CMP + H+ + Phosphatidylglycerophosphate (12-methyltridecanoyl, iso-C14) | cytoplasm | 2.7.8.5 | WP_000385193.1 or HPNQ367_RS07505 | -
PGPPI14: isotetradecanoyl-Phosphatidylglycerophosphate phosphohydrolase | H2O + Phosphatidylglycerophosphate (12-methyltridecanoyl, iso-C14) => Phosphatidylglycerol (12-methyltridecanoyl, iso-C14) + phosphate | cytoplasm | 3.1.3.27 | HPNQ367_RS01695 or WP_000357110.1 | -
PGSAI15: isopentadecanoyl-CDPdiacylglycerolsn-glycerol-3-phosphate 3-phosphatidyltransferase | CDP-1,2-diisopentadecanoylglycerol (13-methyl-tetradecanoyl, iso-C15) + Glycerol 3-phosphate => CMP + H+ + Phosphatidylglycerophosphate (13-methyltetradecanoyl, iso-C15) | cytoplasm | 2.7.8.5 | WP_000385193.1 or HPNQ367_RS07505 | -
PGPPI15: isopentadecanoyl-Phosphatidylglycerophosphate phosphohydrolase | H2O + Phosphatidylglycerophosphate (13-methyltetradecanoyl, iso-C15) => Phosphatidylglycerol (13-methyltetradecanoyl, iso-C15) + phosphate | cytoplasm | 3.1.3.27 | WP_000357110.1 or HPNQ367_RS01695 | -
PGSAI16: isohexadecanoyl-CDPdiacylglycerolsn-glycerol-3-phosphate 3-phosphatidyltransferase | CDP-1,2-diisohexadecanoylglycerol (14-methyl-pentadecanoyl, iso-C16) + Glycerol 3-phosphate => CMP + H+ + Phosphatidylglycerophosphate (14-methylpentadecanoyl, iso-C16) | cytoplasm | 2.7.8.5 | WP_000385193.1 or HPNQ367_RS07505 | -
PGPPI16: isohexadecanoyl-Phosphatidylglycerophosphate phosphohydrolase | H2O + Phosphatidylglycerophosphate (14-methylpentadecanoyl, iso-C16) => Phosphatidylglycerol (14-methylpentadecanoyl, iso-C16) + phosphate | cytoplasm | 3.1.3.27 | HPNQ367_RS01695 or WP_000357110.1 | -
PSSA120: Phosphatidylserine syntase (n-C12:0) | CDP-1,2-didodecanoylglycerol + L-serine => CMP + H+ + phosphatidylserine (didodecanoyl, n-C12:0) | cytoplasm | 2.7.8.8 | HPNQ367_RS03405 or WP_001122188.1 | -
PSD120: Phosphatidylserine decarboxylase (n-C12:0) | H+ + phosphatidylserine (didodecanoyl, n-C12:0) => CO2 + phosphatidylethanolamine (didodecanoyl, n-C12:0) | cytoplasm | 4.1.1.65 | WP_000226238.1 | -
PSSA140: Phosphatidylserine syntase (n-C14:0) | CDP-1,2-ditetradecanoylglycerol + L-serine => CMP + H+ + phosphatidylserine (ditetradecanoyl, n-C14:0) | cytoplasm | 2.7.8.8 | WP_001122188.1 or HPNQ367_RS03405 | -
PSD140: Phosphatidylserine decarboxylase (n-C14:0) | H+ + phosphatidylserine (ditetradecanoyl, n-C14:0) => CO2 + phosphatidylethanolamine (ditetradecanoyl, n-C14:0) | cytoplasm | 4.1.1.65 | WP_000226238.1 | -
PSSA141: Phosphatidylserine syntase (n-C14:1) | CDP-1,2-ditetradec-7-enoylglycerol + L-serine => CMP + H+ + phosphatidylserine (ditetradec-7-enoyl, n-C14:1) | cytoplasm | 2.7.8.8 | WP_001122188.1 or HPNQ367_RS03405 | -
PSD141: Phosphatidylserine decarboxylase (n-C14:1) | H+ + phosphatidylserine (ditetradec-7-enoyl, n-C14:1) => CO2 + phosphatidylethanolamine (ditetradec-7-enoyl, n-C14:1) | cytoplasm | 4.1.1.65 | WP_000226238.1 | -
PSSA160: Phosphatidylserine syntase (n-C16:0) | CDP-1,2-dihexadecanoylglycerol + L-serine => CMP + H+ + phosphatidylserine (dihexadecanoyl, n-C16:0) | cytoplasm | 2.7.8.8 | HPNQ367_RS03405 or WP_001122188.1 | -
PSD160: Phosphatidylserine decarboxylase (n-C16:0) | H+ + phosphatidylserine (dihexadecanoyl, n-C16:0) => CO2 + phosphatidylethanolamine (dihexadecanoyl, n-C16:0) | cytoplasm | 4.1.1.65 | WP_000226238.1 | -
PSSA161: Phosphatidylserine syntase (n-C16:1) | CDP-1,2-dihexadec-9-enoylglycerol + L-serine => CMP + H+ + phosphatidylserine (dihexadec-9-enoyl, n-C16:1) | cytoplasm | 2.7.8.8 | WP_001122188.1 or HPNQ367_RS03405 | -
PSD161: Phosphatidylserine decarboxylase (n-C16:1) | H+ + phosphatidylserine (dihexadec-9-enoyl, n-C16:1) => CO2 + phosphatidylethanolamine (dihexadec-9enoyl, n-C16:1) | cytoplasm | 4.1.1.65 | WP_000226238.1 | -
PSSA181: Phosphatidylserine syntase (n-C18:1) | CDP-1,2-dioctadec-11-enoylglycerol + L-serine => CMP + H+ + phosphatidylserine (dioctadec-11-enoyl, n-C18:1) | cytoplasm | 2.7.8.8 | HPNQ367_RS03405 or WP_001122188.1 | -
PSD181: Phosphatidylserine decarboxylase (n-C18:1) | H+ + phosphatidylserine (dioctadec-11-enoyl, n-C18:1) => CO2 + phosphatidylethanolamine (dioctadec-11-enoyl, n-C18:1) | cytoplasm | 4.1.1.65 | WP_000226238.1 | -
PSSAAI15: anteisopentadecanoyl-CDPdiacylglycerol-serine O-phosphatidyltransferase | CDP-1,2-dianteisopentadecanoylglycerol (12-methyl-tetradecanoyl, anteiso-C15) + L-serine => CMP + H+ + Phosphatidylserine (12-methyl-tetradecanoyl, anteiso-C15) | cytoplasm | 2.7.8.8 | WP_001122188.1 or HPNQ367_RS03405 | -
PSDAI15: anteisopentadecanoyl-phosphatidylserine decarboxylase | H+ + Phosphatidylserine (12-methyl-tetradecanoyl, anteiso-C15) => CO2 + Phosphatidylethanolamine (12-methyl-tetradecanoyl, anteiso-C15) | cytoplasm | 4.1.1.65 | WP_000226238.1 | -
PSSAI14: isotetradecanoyl-CDPdiacylglycerol-serine O-phosphatidyltransferase | CDP-1,2-diisotetradecanoylglycerol (12-methyl-tridecanoyl, iso-C14) + L-serine => CMP + H+ + Phosphatidylserine (12-methyl-tridecanoyl, iso-C14) | cytoplasm | 2.7.8.8 | HPNQ367_RS03405 or WP_001122188.1 | -
PSDI14: isotetradecanoyl-phosphatidylserine decarboxylase | H+ + Phosphatidylserine (12-methyl-tridecanoyl, iso-C14) => CO2 + Phosphatidylethanolamine (12-methyl-tridecanoyl, iso-C14) | cytoplasm | 4.1.1.65 | WP_000226238.1 | -
PSSAI15: isopentadecanoyl-CDPdiacylglycerol-serine O-phosphatidyltransferase | CDP-1,2-diisopentadecanoylglycerol (13-methyl-tetradecanoyl, iso-C15) + L-serine => CMP + H+ + Phosphatidylserine (13-methyl-tetradecanoyl, iso-C15) | cytoplasm | 2.7.8.8 | WP_001122188.1 or HPNQ367_RS03405 | -
PSDI15: isopentadecanoyl-phosphatidylserine decarboxylase | H+ + Phosphatidylserine (13-methyl-tetradecanoyl, iso-C15) => CO2 + Phosphatidylethanolamine (13-methyl-tetradecanoyl, iso-C15) | cytoplasm | 4.1.1.65 | WP_000226238.1 | -
PSSAI16: isohexadecanoyl-CDPdiacylglycerol-serine O-phosphatidyltransferase | CDP-1,2-diisohexadecanoylglycerol (14-methyl-pentadecanoyl, iso-C16) + L-serine => CMP + H+ + Phosphatidylserine (14-methyl-pentadecanoyl, iso-C16) | cytoplasm | 2.7.8.8 | HPNQ367_RS03405 or WP_001122188.1 | -
PSDI16: isohexadecanoyl-phosphatidylserine decarboxylase | H+ + Phosphatidylserine (14-methyl-pentadecanoyl, iso-C16) => CO2 + Phosphatidylethanolamine (14-methyl-pentadecanoyl, iso-C16) | cytoplasm | 4.1.1.65 | WP_000226238.1 | -